Path2Models BMID000000140299: Glycolysis / Gluconeogenesis
Organism: Legionella pneumophila (strain Corby)
37 reactions and 27 genes.
The model assigns no subsystems; reactions are grouped by the KEGG pathway of their KEGG reaction, so a group may be only a fragment of its pathway. Arrows are two-way because the pipeline did not curate directions.

reaction | equation | compartment | EC | gene rule | PMID
D-fructose-1,6-bisphosphate D-glyceraldehyde-3-phosphate-lyase (glycerone-phosphate-forming) | D-fructofuranose 1,6-bisphosphate(4-) <-> D-glyceraldehyde 3-phosphate + glycerone phosphate | intracellular | 4.1.2.13 | LPC_2874 | -
D-glyceraldehyde-3-phosphate:NAD+ oxidoreductase (phosphorylating) | H(+) + NADH(2-) + 3-phosphonato-D-glyceroyl phosphate(4-) <-> D-glyceraldehyde 3-phosphate + NAD(+) + phosphate | intracellular | 1.2.1.12, 1.2.1.13, 1.2.1.59 | LPC_0159 | -
D-glyceraldehyde-3-phosphate aldose-ketose-isomerase | glycerone phosphate <-> D-glyceraldehyde 3-phosphate | intracellular | 5.3.1.1 | LPC_3078 | -
D-glyceraldehyde-3-phosphate:NADP+ oxidoreductase (phosphorylating) | H(+) + 3-phosphonato-D-glyceroyl phosphate(4-) + NADPH <-> NADP(+) + D-glyceraldehyde 3-phosphate + phosphate | intracellular | 1.2.1.13, 1.2.1.59 | LPC_0159 | -
Acetaldehyde:NADP+ oxidoreductase | H2O + NADP(+) + acetaldehyde <-> 2 H(+) + acetate + NADPH | intracellular | 1.2.1.3, 1.2.1.4, 1.2.1.5 | LPC_0767 | -
Acetaldehyde:NAD+ oxidoreductase | H2O + acetaldehyde + NAD(+) <-> 2 H(+) + NADH(2-) + acetate | intracellular | 1.17.1.4, 1.2.1.18, 1.2.1.19, 1.2.1.21, 1.2.1.22, 1.2.1.24, 1.2.1.28, 1.2.1.3, 1.2.1.31, 1.2.1.32, 1.2.1.36, 1.2.1.39, 1.2.1.41, 1.2.1.46, 1.2.1.47, 1.2.1.48, 1.2.1.5, 1.2.1.69, 1.2.1.8, 1.5.1.12 | LPC_0767 | -
Acetate:CoA ligase (AMP-forming) | diphosphate(3-) + AMP + acetyl-CoA(4-) <-> CoA + acetate + ATP | intracellular | 6.2.1.1 | LPC_0147 | -
Acetate:CoA ligase (ADP-forming) | CoA + acetate + ATP <-> acetyl-CoA(4-) + ADP + phosphate | intracellular | 6.2.1.13 | LPC_0147 | -
acetyl-CoA:enzyme N6-(dihydrolipoyl)lysine S-acetyltransferase | dihydrolipoylprotein + acetyl-CoA(4-) <-> CoA + [Dihydrolipoyllysine-residue acetyltransferase] S-acetyldihydrolipoyllysine | intracellular | 2.3.1.12 | LPC_0922 or LPC_0982 or LPC_0921 or LPC_0923 or LPC_0980 or LPC_0981 | -
R03270 | H(+) + [Dihydrolipoyllysine-residue acetyltransferase] S-acetyldihydrolipoyllysine + Thiamine diphosphate <-> 2-Hydroxyethyl-ThPP + Enzyme N6-(lipoyl)lysine | intracellular | 1.2.4.1 | LPC_0923 or LPC_0980 or LPC_0981 or LPC_0921 or LPC_0922 or LPC_0982 | -
pyruvate:thiamin diphosphate acetaldehydetransferase (decarboxylating) | H(+) + H(+) + pyruvate + Thiamine diphosphate <-> CO(2) + 2-Hydroxyethyl-ThPP | intracellular | 1.2.4.1, 2.2.1.6, 4.1.1.1 | LPC_0923 or LPC_0980 or LPC_0981 or LPC_0921 or LPC_0922 or LPC_0982 | -
pyruvate:ferredoxin 2-oxidoreductase (CoA-acetylating) | H(+) + CO(2) + reduced ferredoxin + acetyl-CoA(4-) <-> CoA + oxidized ferredoxin + pyruvate | intracellular | 1.2.7.-, 1.2.7.1 | LPC_0921 or LPC_0922 or LPC_0923 or LPC_0980 or LPC_0981 or LPC_0982 | -
ATP:pyruvate 2-O-phosphotransferase | pyruvate + ATP <-> H(+) + ADP + phosphoenolpyruvate | intracellular | 2.7.1.40 | LPC_0157 or LPC_0969 or LPC_2490 | -
2-phospho-D-glycerate hydro-lyase (phosphoenolpyruvate-forming) | H2O + phosphoenolpyruvate <-> 2-phospho-D-glycerate | intracellular | 4.2.1.11 | LPC_1523 | -
2-Phospho-D-glycerate 2,3-phosphomutase | 3-phospho-D-glycerate <-> 2-phospho-D-glycerate | intracellular | 5.4.2.1, 5.4.2.4 | LPC_2845 | -
ATP:oxaloacetate carboxy-lyase (transphosphorylating;phosphoenolpyruvate-forming) | CO(2) + ADP + phosphoenolpyruvate <-> ATP + oxaloacetate | intracellular | 4.1.1.49 | LPC_1033 | -
GTP:oxaloacetate carboxy-lyase (adding GTP;phosphoenolpyruvate-forming) | H(+) + oxaloacetate + GTP <-> CO(2) + GDP(2-) + phosphoenolpyruvate | intracellular | 4.1.1.32 | LPC_1033 | -
ITP:oxaloacetate carboxy-lyase (adding ITP; phosphoenolpyruvate-forming) | H(+) + CO(2) + phosphoenolpyruvate + IDP <-> ITP(3-) + oxaloacetate | intracellular | 4.1.1.32, 4.1.1.49 | LPC_1033 | -
enzyme N6-(dihydrolipoyl)lysine:NAD+ oxidoreductase | H(+) + NADH(2-) + Enzyme N6-(lipoyl)lysine <-> dihydrolipoylprotein + NAD(+) | intracellular | 1.8.1.4 | LPC_0921 or LPC_2341 or LPC_2342 or LPC_2769 or LPC_2770 or LPC_0566 or LPC_0922 or LPC_0923 or LPC_0980 or LPC_0981 or LPC_0982 | -
ethanol:NAD+ oxidoreductase | H(+) + NADH(2-) + acetaldehyde <-> ethanol + NAD(+) | intracellular | 1.1.1.1, 1.1.1.6, 1.1.1.71, 1.1.1.78 | LPC_1984 | -
Ethanol:NADP+ oxidoreductase | H(+) + NADPH + acetaldehyde <-> ethanol + NADP(+) | intracellular | 1.1.1.1, 1.1.1.184, 1.1.1.191, 1.1.1.2, 1.1.1.21, 1.1.1.215, 1.1.1.263, 1.1.1.265, 1.1.1.283, 1.1.1.71, 1.1.1.72, 1.1.1.79, 1.1.1.91 | LPC_1984 | -
ethanol:cytochrome c oxidoreductase | 2 H(+) + 2 ferrocytochrome c + acetaldehyde <-> 2 ferricytochrome c + ethanol | intracellular | 1.1.2.8 | LPC_1984 | -
ethanol:cytochrome c oxidoreductase | 2 H(+) + 2 a reduced cytochrome cL + acetaldehyde <-> ethanol + 2 Cytochrome cL | intracellular | 1.1.2.7 | LPC_1984 | -
ATP:D-fructose-6-phosphate 1-phosphotransferase | H(+) + D-fructofuranose 1,6-bisphosphate(4-) + ADP <-> ATP + beta-D-fructofuranose 6-phosphate(2-) | intracellular | 2.7.1.11 | LPC_1367 | -
alpha-D-Glucose 6-phosphate ketol-isomerase | beta-D-fructofuranose 6-phosphate(2-) <-> alpha-D-glucose 6-phosphate(2-) | intracellular | 5.3.1.9 | LPC_2533 | -
alpha-D-Glucose 6-phosphate ketol-isomerase | alpha-D-glucose 6-phosphate(2-) <-> beta-D-glucose 6-phosphate(2-) | intracellular | 5.1.3.15, 5.3.1.9 | LPC_2533 | -
D-glucose-6-phosphate aldose-ketose-isomerase | beta-D-fructofuranose 6-phosphate(2-) <-> beta-D-glucose 6-phosphate(2-) | intracellular | 5.3.1.9 | LPC_2533 | -
ATP:beta-D-glucose 6-phosphotransferase | H(+) + beta-D-glucose 6-phosphate(2-) + ADP <-> beta-D-glucose + ATP | intracellular | 2.7.1.1, 2.7.1.2 | LPC_2924 | -
Polyphosphate:D-glucose 6-phosphotransferase | beta-D-glucose + an oligophosphate <-> an oligophosphate + beta-D-glucose 6-phosphate(2-) | intracellular | 2.7.1.63 | LPC_2924 | -
Polyphosphate:D-glucose 6-phosphotransferase | an oligophosphate + alpha-D-glucose <-> an oligophosphate + alpha-D-glucose 6-phosphate(2-) | intracellular | 2.7.1.63 | LPC_2924 | -
ATP:alpha-D-glucose 6-phosphotransferase | H(+) + alpha-D-glucose 6-phosphate(2-) + ADP <-> ATP + alpha-D-glucose | intracellular | 2.7.1.1, 2.7.1.2 | LPC_2924 | -
alpha-D-Glucose 6-phosphate phosphohydrolase | H2O + alpha-D-glucose 6-phosphate(2-) <-> phosphate + alpha-D-glucose | intracellular | 3.1.3.9 | LPC_2924 | -
ADP:D-glucose 6-phosphotransferase | H(+) + AMP + alpha-D-glucose 6-phosphate(2-) <-> ADP + alpha-D-glucose | intracellular | 2.7.1.147 | LPC_2924 | -
ADP:D-glucose 6-phosphotransferase | H(+) + AMP + beta-D-glucose 6-phosphate(2-) <-> beta-D-glucose + ADP | intracellular | 2.7.1.147 | LPC_2924 | -
D-Fructose-1,6-bisphosphate 1-phosphohydrolase | H2O + D-fructofuranose 1,6-bisphosphate(4-) <-> beta-D-fructofuranose 6-phosphate(2-) + phosphate | intracellular | 3.1.3.11 | LPC_1367 | -
ADP:D-fructose-6-phosphate 1-phosphotransferase | H(+) + AMP + D-fructofuranose 1,6-bisphosphate(4-) <-> ADP + beta-D-fructofuranose 6-phosphate(2-) | intracellular | 2.7.1.146 | LPC_1367 | -
ATP:3-phospho-D-glycerate 1-phosphotransferase | 3-phosphonato-D-glyceroyl phosphate(4-) + ADP <-> 3-phospho-D-glycerate + ATP | intracellular | 2.7.2.3 | LPC_0158 | -

Genes: LPC_2874, LPC_0767, LPC_1984, LPC_0923, LPC_0980, LPC_0981, LPC_0921, LPC_0922, LPC_0982, LPC_0157, LPC_0969, LPC_2490, LPC_1523, LPC_2845, LPC_0159, LPC_3078, LPC_1367, LPC_2533, LPC_2924, LPC_2341, LPC_2342, LPC_2769, LPC_2770, LPC_0566, LPC_0158, LPC_0147, LPC_1033